One subsystem of Generated by homology with MetaCyc database (JunGeng/Microbiota-D3), a genome-scale metabolic model of Clostridium sp. HGF2: 3 reactions and 4 genes.

1. glutamate 5-kinase;gamma-glutamyl kinase, EC 2.7.2.11
   ATP + L-glutamate => ADP + gamma-L-glutamyl 5-phosphate  (system)
   Genes: WP_008817810.1

2. glutamate-5-semialdehyde dehydrogenase;gamma-glutamyl phosphate reductase, EC 1.2.1.41
   gamma-L-glutamyl 5-phosphate + NADPH + H+ => L-glutamate-5-semialdehyde + NADP+ + phosphate  (system)
   Genes: WP_009588242.1

3. pyrroline-5-carboxylate reductase;PCA reductase, EC 1.5.1.2
   (S)-1-pyrroline-5-carboxylate + NADH-P-OR-NOP + 2 H+ => NAD(P)+ + L-proline  (system)
   Genes: WP_009588249.1 or WP_074748453.1

Genes: WP_009588242.1, WP_008817810.1, WP_009588249.1, WP_074748453.1

Subsystem: L-proline biosynthesis I